One subsystem of Dermacoccus_nishinomiyaensis (opencobra/cobratoolbox), a genome-scale metabolic model of Dermacoccus nishinomiyaensis: 10 reactions and 6 genes.

1. isochorismate synthase, EC 5.4.4.2
   chorismate ⇌ Isochorismate  (cytosol)
   Genes: g.244937.CDS.3

2. 2-succinyl-5-enolpyruvyl-6-hydroxy-3-cyclohexene-1-carboxylic-acid synthase
   proton + 2-Oxoglutarate + Isochorismate → carbon dioxide + 2-Succinyl-5-enolpyruvyl-6-hydroxy-3-cyclohexene-1-carboxylate  (cytosol)
   Genes: g.244937.CDS.270

3. 2-octaprenyl-6-methoxyphenol hydroxylase (anaerobic)
   3 Water + 2 ATP + Nicotinamide adenine dinucleotide + 2-Octaprenyl-6-methoxyphenol → 3 proton + 2 ADP + 2 hydrogenphosphate + Nicotinamide adenine dinucleotide - reduced + 2-Octaprenyl-6-methoxy-1,4-benzoquinol  (cytosol)

4. 2-Octaprenyl-6-methoxy-benzoquinol methylase, EC 2.1.1.201
   S-Adenosyl-L-methionine + 2-Octaprenyl-6-methoxy-1,4-benzoquinol → proton + S-Adenosyl-L-homocysteine + 2-Octaprenyl-3-methyl-6-methoxy- 1,4-benzoquinol  (cytosol)

5. 2-Octaprenyl-3-methyl-6-methoxy-1,4-benzoquinol hydroxylase (anaerobic)
   3 Water + 2 ATP + Nicotinamide adenine dinucleotide + 2-Octaprenyl-3-methyl-6-methoxy- 1,4-benzoquinol → 3 proton + 2 ADP + 2 hydrogenphosphate + Nicotinamide adenine dinucleotide - reduced + 2-Octaprenyl-3-methyl-5-hydroxy-6-methoxy-1,4-benzoquinol  (cytosol)

6. 3-Dimethylubiquinonol 3-methyltransferase, EC 2.1.1.64
   S-Adenosyl-L-methionine + 2-Octaprenyl-3-methyl-5-hydroxy-6-methoxy-1,4-benzoquinol → proton + S-Adenosyl-L-homocysteine + Ubiquinol-8  (cytosol)

7. 2-Octaprenylphenol hydroxylase (anaerobic)
   3 Water + 2 ATP + Nicotinamide adenine dinucleotide + 2-Octaprenylphenol → 3 proton + 2 ADP + 2 hydrogenphosphate + Nicotinamide adenine dinucleotide - reduced + 2-Octaprenyl-6-hydroxyphenol  (cytosol)

8. O-succinylbenzoate-CoA synthase, EC 4.2.1.113
   2-Succinyl-6-hydroxy-2,4-cyclohexadiene-1-carboxylate → Water + o-Succinylbenzoate  (cytosol)
   Genes: g.244937.CDS.2526

9. o-succinylbenzoate-CoA ligase, EC 6.2.1.26
   ATP + Coenzyme A + o-Succinylbenzoate → AMP + Diphosphate + O-Succinylbenzoyl-CoA  (cytosol)
   Genes: g.244937.CDS.2373

10. naphthoate synthase, EC 4.1.3.36
   O-Succinylbenzoyl-CoA → Coenzyme A + 1,4-Dihydroxy-2-naphthoate  (cytosol)
   Genes: g.244937.CDS.1952 or g.244937.CDS.107

Subsystem: Ubiquinone and other terpenoid-quinone biosynthesis